tetradecanoate biosynthesis (mitochondria) in Nostoc punctiforme
Subsystem of Nostoc-punctiforme (paromita98/RECONSTRUCTION-OF-GENOME-SCALE-METABOLIC-MODEL), a genome-scale metabolic model of Nostoc punctiforme. It holds 54 reactions and 11 genes.

1. (3R)-3-Hydroxybutanoyl-[acyl-carrier-protein] hydro-lyase, EC 4.2.1.59, 4.2.1.58, 4.2.1.60, 4.2.1.61
   (R)-3-Hydroxybutanoyl-[acyl-carrier protein] → H2O + But-2-enoyl-[acyl-carrier protein]  (cytosol)

2. 3-hydroxyacyl-[acyl-carrier-protein] dehydratase (n-C4:0), EC 4.2.1.59, 4.2.1.58, 4.2.1.60, 4.2.1.61
   (R)-3-Hydroxyacyl-[acyl-carrier protein] ⇌ H2O + But-2-enoyl-[acyl-carrier protein]  (cytosol)

3. (3R)-3-Hydroxybutanoyl-[acyl-carrier-protein] hydro-lyase, EC 2.3.1.86
   D-3-Hydroxyhexanoyl-[acp] ⇌ H2O + (2E)-Hexenoyl-[acp]  (cytosol)
   Genes: NC_010628_1_2510879_2509419 or NC_010628_1_7824676_7826193

4. Hexanoyl-[acyl-carrier protein]:oxoacyl- and enoyl-reducing and thioester-hydrolysing), EC 2.3.1.86, 2.3.1.85
   H+ + NADPH + (2E)-Hexenoyl-[acp] → NADP + Hexanoyl-ACP  (cytosol)
   Genes: NC_010628_1_2510879_2509419 or NC_010628_1_6814532_6813771 or NC_010628_1_7824676_7826193

5. hexanoyl-[acyl-carrier protein]:malonyl-[acyl-carrier-protein] C-acyltransferase (decarboxylating), EC 2.3.1.179, 2.3.1.41
   H+ + Hexanoyl-ACP + Malonyl-acyl-carrierprotein- → CO2 + 3-oxooctanoyl-acp + ACP  (cytosol)
   Genes: NC_010628_1_144426_145388 or NC_010628_1_2510879_2509419 or NC_010628_1_2513882_2512920 or NC_010628_1_2515293_2514070 or NC_010628_1_4586763_4587887 or NC_010628_1_5668070_5666844 or NC_010628_1_7824676_7826193

6. (3R)-3-Hydroxyoctanoyl-[acyl-carrier-protein]:NADP+ oxidoreductase, EC 2.3.1.86
   NADP + (R)-3-Hydroxyoctanoyl-[acyl-carrier protein] ⇌ H+ + NADPH + 3-oxooctanoyl-acp  (cytosol)
   Genes: NC_010628_1_2510879_2509419 or NC_010628_1_2895651_2896391 or NC_010628_1_7824676_7826193

7. (3R)-3-Hydroxypalmitoyl-[acyl-carrier-protein] hydro-lyase, EC 2.3.1.86
   R-3-hydroxypalmitoyl-acyl-carrierprotein- ⇌ H2O + (2E)-Hexadecenoyl-[acp]  (cytosol)
   Genes: NC_010628_1_2510879_2509419 or NC_010628_1_7824676_7826193

8. trans hexadecenoyl-[acp] reductase (NADPH, B-specific), EC 1.3.1.39, 1.3.1.10
   H+ + NADPH + (2E)-Hexadecenoyl-[acp] ⇌ NADP + Palmitoyl-ACP  (cytosol)
   Genes: NC_010628_1_6814532_6813771

9. 3-oxoacyl-[acyl-carrier-protein] synthase (n-C18:0), EC 2.3.1.179, 2.3.1.41
   H+ + Malonyl-acyl-carrierprotein- + Palmitoyl-ACP → CO2 + ACP + 3-Oxooctadecanoyl-[acyl-carrier protein]  (cytosol)
   Genes: NC_010628_1_2515293_2514070 or NC_010628_1_4586763_4587887 or NC_010628_1_5668070_5666844

10. 3-oxoacyl-[acyl-carrier-protein] reductase (n-C18:0), EC 1.1.1.100
   H+ + NADPH + 3-Oxooctadecanoyl-[acyl-carrier protein] ⇌ NADP + R-3-Hydroxyoctadecanoyl-acyl-carrierprotein-  (cytosol)
   Genes: NC_010628_1_2895651_2896391

11. 3-hydroxyacyl-[acyl-carrier-protein] dehydratase (n-C18:0), EC 4.2.1.59, 4.2.1.58, 4.2.1.60, 4.2.1.61
   R-3-Hydroxyoctadecanoyl-acyl-carrierprotein- → H2O + trans-octadec-2-enoyl-[acyl-carrier protein]  (cytosol)

12. (3R)-3-Hydroxybutanoyl-[acyl-carrier-protein] hydro-lyase, EC 2.3.1.86
   (R)-3-Hydroxyoctanoyl-[acyl-carrier protein] → H2O + (2E)-Octenoyl-[acp]  (cytosol)
   Genes: NC_010628_1_2510879_2509419 or NC_010628_1_7824676_7826193

13. Octanoyl-[acyl-carrier protein]:malonyl-CoA C-acyltransferase(decarboxylating, oxoacyl- and enoyl-reducing and thioester-hydrolysing), EC 2.3.1.86, 2.3.1.85
   H+ + NADPH + (2E)-Octenoyl-[acp] → NADP + Octanoyl-ACP  (cytosol)
   Genes: NC_010628_1_2510879_2509419 or NC_010628_1_6814532_6813771 or NC_010628_1_7824676_7826193

14. Octanoyl-[acyl-carrier protein]:malonyl-[acyl-carrier-protein] C-acyltransferase (decarboxylating), EC 2.3.1.179, 2.3.1.41
   H+ + Octanoyl-ACP + Malonyl-acyl-carrierprotein- → CO2 + 3-oxodecanoyl-acp + ACP  (cytosol)
   Genes: NC_010628_1_144426_145388 or NC_010628_1_2510879_2509419 or NC_010628_1_2513882_2512920 or NC_010628_1_2515293_2514070 or NC_010628_1_4586763_4587887 or NC_010628_1_5668070_5666844 or NC_010628_1_7824676_7826193

15. (3R)-3-Hydroxydecanoyl-[acyl-carrier-protein]:NADP+ oxidoreductase, EC 2.3.1.86
   H+ + NADPH + 3-oxodecanoyl-acp → NADP + (R)-3-Hydroxydecanoyl-[acyl-carrier protein]  (cytosol)
   Genes: NC_010628_1_2510879_2509419 or NC_010628_1_2895651_2896391 or NC_010628_1_7824676_7826193

16. (3R)-3-Hydroxybutanoyl-[acyl-carrier-protein] hydro-lyase, EC 2.3.1.86
   (R)-3-Hydroxydecanoyl-[acyl-carrier protein] ⇌ H2O + (2E)-Decenoyl-[acp]  (cytosol)
   Genes: NC_010628_1_2510879_2509419 or NC_010628_1_7824676_7826193

17. fatty-acyl-ACP hydrolase, EC 3.1.2.14
   H2O + Octanoyl-ACP → H+ + ACP + octanoate  (cytosol)

18. (3R)-3-Hydroxypalmitoyl-[acyl-carrier-protein] hydro-lyase, EC 2.3.1.86
   HMA ⇌ H2O + (2E)-Tetradecenoyl-[acp]  (cytosol)
   Genes: NC_010628_1_2510879_2509419 or NC_010628_1_7824676_7826193

19. (3R)-3-Hydroxypalmitoyl-[acyl-carrier-protein]:NADP+ oxidoreductase, EC 2.3.1.86
   NADP + R-3-hydroxypalmitoyl-acyl-carrierprotein- ⇌ H+ + NADPH + 3-oxohexadecanoyl-acp  (cytosol)
   Genes: NC_010628_1_2510879_2509419 or NC_010628_1_2895651_2896391 or NC_010628_1_7824676_7826193

20. (3R)-3-Hydroxyhexanoyl-[acyl-carrier-protein]:NADP+ oxidoreductase, EC 2.3.1.86
   NADP + D-3-Hydroxyhexanoyl-[acp] ⇌ H+ + NADPH + 3-Oxohexanoyl-[acp]  (cytosol)
   Genes: NC_010628_1_2510879_2509419 or NC_010628_1_2895651_2896391 or NC_010628_1_7824676_7826193

21. (3R)-3-Hydroxybutanoyl-[acyl-carrier protein]:NADP+ oxidoreductase, EC 2.3.1.86
   NADP + (R)-3-Hydroxybutanoyl-[acyl-carrier protein] ⇌ H+ + NADPH + Acetoacetyl-ACP  (cytosol)
   Genes: NC_010628_1_2510879_2509419 or NC_010628_1_2895651_2896391 or NC_010628_1_7824676_7826193

22. (3R)-3-Hydroxydodecanoyl-[acyl-carrier-protein]:NADP+ oxidoreductase, EC 2.3.1.86
   NADP + D-3-Hydroxydodecanoyl-[acp] ⇌ H+ + NADPH + 3-oxododecanoyl-acp  (cytosol)
   Genes: NC_010628_1_2510879_2509419 or NC_010628_1_2895651_2896391 or NC_010628_1_7824676_7826193

23. (3R)-3-Hydroxytetradecanoyl-[acyl-carrier-protein]:NADP+ oxidoreductase, EC 2.3.1.86
   NADP + HMA ⇌ H+ + NADPH + 3-oxotetradecanoyl-acp  (cytosol)
   Genes: NC_010628_1_2510879_2509419 or NC_010628_1_2895651_2896391 or NC_010628_1_7824676_7826193

24. Tetradecanoyl-[acyl-carrier protein]:malonyl-[acyl-carrier-protein] C-acyltransferase (decarboxylating), EC 2.3.1.179, 2.3.1.41
   H+ + Myristoyl-ACP + Malonyl-acyl-carrierprotein- → CO2 + 3-oxohexadecanoyl-acp + ACP  (cytosol)
   Genes: NC_010628_1_144426_145388 or NC_010628_1_2510879_2509419 or NC_010628_1_2513882_2512920 or NC_010628_1_2515293_2514070 or NC_010628_1_4586763_4587887 or NC_010628_1_5668070_5666844 or NC_010628_1_7824676_7826193

25. butyryl-[acyl-carrier protein]:malonyl-[acyl-carrier-protein] C-acyltransferase (decarboxylating), EC 2.3.1.179, 2.3.1.41
   H+ + Butyryl-ACP + Malonyl-acyl-carrierprotein- → CO2 + 3-Oxohexanoyl-[acp] + ACP  (cytosol)
   Genes: NC_010628_1_144426_145388 or NC_010628_1_2510879_2509419 or NC_010628_1_2513882_2512920 or NC_010628_1_2515293_2514070 or NC_010628_1_4586763_4587887 or NC_010628_1_5668070_5666844 or NC_010628_1_7824676_7826193

26. Decanoyl-[acyl-carrier protein]:malonyl-[acyl-carrier-protein] C-acyltransferase (decarboxylating), EC 2.3.1.179, 2.3.1.41
   H+ + Decanoyl-ACP + Malonyl-acyl-carrierprotein- → CO2 + 3-oxododecanoyl-acp + ACP  (cytosol)
   Genes: NC_010628_1_144426_145388 or NC_010628_1_2510879_2509419 or NC_010628_1_2513882_2512920 or NC_010628_1_2515293_2514070 or NC_010628_1_4586763_4587887 or NC_010628_1_5668070_5666844 or NC_010628_1_7824676_7826193

27. Dodecanoyl-[acyl-carrier protein]: malonyl-CoA C-acyltransferase(decarboxylating, oxoacyl- and enoyl-reducing and thioester-hydrolysing), EC 2.3.1.86, 2.3.1.85
   H+ + NADPH + (2E)-Dodecenoyl-[acp] → NADP + Dodecanoyl-ACP  (cytosol)
   Genes: NC_010628_1_2510879_2509419 or NC_010628_1_6814532_6813771 or NC_010628_1_7824676_7826193

28. dodecanoyl-[acyl-carrier-protein]:malonyl-[acyl-carrier-protein] C-acyltransferase (decarboxylating), EC 2.3.1.179, 2.3.1.41
   H+ + Dodecanoyl-ACP + Malonyl-acyl-carrierprotein- → CO2 + 3-oxotetradecanoyl-acp + ACP  (cytosol)
   Genes: NC_010628_1_144426_145388 or NC_010628_1_2510879_2509419 or NC_010628_1_2513882_2512920 or NC_010628_1_2515293_2514070 or NC_010628_1_4586763_4587887 or NC_010628_1_5668070_5666844 or NC_010628_1_7824676_7826193

29. Dodecanoyl-[acyl-carrier-protein] hydrolase, EC 3.1.2.21
   H2O + Dodecanoyl-ACP → H+ + ACP + ddca  (cytosol)
   Genes: NC_010628_1_1769438_1766838 or NC_010628_1_612403_610106

30. Acyl-[acyl-carrier protein]:NADP+ oxidoreductase (A-specific), EC 1.3.1.39, 1.3.1.10
   H+ + NADPH + trans-2,3-Dehydroacyl-[acyl-carrier protein] → NADP + Acyl-[acyl-carrier protein]  (cytosol)
   Genes: NC_010628_1_6814532_6813771

31. (3R)-3-Hydroxypalmitoyl-[acyl-carrier protein] hydro-lyase, EC 4.2.1.59, 4.2.1.58, 4.2.1.60, 4.2.1.61
   R-3-hydroxypalmitoyl-acyl-carrierprotein- ⇌ H2O + 2-Hexadecenoyl-[acyl-carrier protein]  (cytosol)

32. 3-oxoacyl-[acyl-carrier-protein] synthase (n-C12:1), EC 2.3.1.179, 2.3.1.41
   H+ + Malonyl-acyl-carrierprotein- + cis-dec-3-enoyl-[acyl-carrier protein] → CO2 + ACP + 3-oxo-cis-dodec-5-enoyl-[acyl-carrier protein]  (cytosol)
   Genes: NC_010628_1_2515293_2514070 or NC_010628_1_4586763_4587887 or NC_010628_1_5668070_5666844

33. 3-oxoacyl-[acyl-carrier-protein] reductase (n-C12:1), EC 1.1.1.100
   H+ + NADPH + 3-oxo-cis-dodec-5-enoyl-[acyl-carrier protein] ⇌ NADP + (R)-3-hydroxy-cis-dodec-5-enoyl-[acyl-carrier protein]  (cytosol)
   Genes: NC_010628_1_2895651_2896391

34. 3-hydroxyacyl-[acyl-carrier-protein] dehydratase (n-C12:1), EC 4.2.1.59, 4.2.1.58, 4.2.1.60, 4.2.1.61
   (R)-3-hydroxy-cis-dodec-5-enoyl-[acyl-carrier protein] → H2O + trans-3-cis-5-dodecenoyl-[acyl-carrier protein]  (cytosol)

35. 3-oxoacyl-[acyl-carrier-protein] synthase (n-C14:1), EC 2.3.1.179, 2.3.1.41
   H+ + Malonyl-acyl-carrierprotein- + cis-dodec-5-enoyl-[acyl-carrier protein] → CO2 + ACP + 3-oxo-cis-myristol-7-eoyl-[acyl-carrier protein]  (cytosol)
   Genes: NC_010628_1_2515293_2514070 or NC_010628_1_4586763_4587887 or NC_010628_1_5668070_5666844

36. 3-oxoacyl-[acyl-carrier-protein] reductase (n-C14:1), EC 1.1.1.100
   H+ + NADPH + 3-oxo-cis-myristol-7-eoyl-[acyl-carrier protein] ⇌ NADP + (R)-3-hydroxy-cis-myristol-7-eoyl-[acyl-carrier protein]  (cytosol)
   Genes: NC_010628_1_2895651_2896391

37. 3-hydroxyacyl-[acyl-carrier-protein] dehydratase (n-C14:1), EC 4.2.1.59, 4.2.1.58, 4.2.1.60, 4.2.1.61
   (R)-3-hydroxy-cis-myristol-7-eoyl-[acyl-carrier protein] → H2O + trans-3-cis-7-myristoleoyl-[acyl-carrier protein]  (cytosol)

38. 3-oxoacyl-[acyl-carrier-protein] synthase (n-C16:1), EC 2.3.1.179, 2.3.1.41
   H+ + Malonyl-acyl-carrierprotein- + Tetradecenoyl-ACP → CO2 + ACP + 3-oxo-cis-palm-9-eoyl-[acyl-carrier protein]  (cytosol)
   Genes: NC_010628_1_2515293_2514070 or NC_010628_1_4586763_4587887 or NC_010628_1_5668070_5666844

39. 3-oxoacyl-[acyl-carrier-protein] reductase (n-C16:1), EC 1.1.1.100
   H+ + NADPH + 3-oxo-cis-palm-9-eoyl-[acyl-carrier protein] ⇌ NADP + (R)-3-hydroxy-cis-palm-9-eoyl-[acyl-carrier protein]  (cytosol)
   Genes: NC_010628_1_2895651_2896391

40. 3-hydroxyacyl-[acyl-carrier-protein] dehydratase (n-C16:1), EC 4.2.1.59, 4.2.1.58, 4.2.1.60, 4.2.1.61
   (R)-3-hydroxy-cis-palm-9-eoyl-[acyl-carrier protein] → H2O + trans-3-cis-9-palmitoleoyl-[acyl-carrier protein]  (cytosol)

41. 3-oxoacyl-[acyl-carrier-protein] synthase (n-C18:1), EC 2.3.1.179, 2.3.1.41
   H+ + Malonyl-acyl-carrierprotein- + Hexadecenoyl-ACP → CO2 + ACP + 3-oxo-cis-vacc-11-enoyl-[acyl-carrier protein]  (cytosol)
   Genes: NC_010628_1_2515293_2514070 or NC_010628_1_4586763_4587887 or NC_010628_1_5668070_5666844

42. 3-oxoacyl-[acyl-carrier-protein] reductase (n-C18:1), EC 1.1.1.100
   H+ + NADPH + 3-oxo-cis-vacc-11-enoyl-[acyl-carrier protein] ⇌ NADP + (R)-3-hydroxy-cis-vacc-11-enoyl-[acyl-carrier protein]  (cytosol)
   Genes: NC_010628_1_2895651_2896391

43. 3-hydroxyacyl-[acyl-carrier-protein] dehydratase (n-C18:1), EC 4.2.1.59, 4.2.1.58, 4.2.1.60, 4.2.1.61
   (R)-3-hydroxy-cis-vacc-11-enoyl-[acyl-carrier protein] → H2O + trans-3-cis-11-vacceoyl-[acyl-carrier protein]  (cytosol)

44. fatty-acyl-ACP hydrolase, EC 3.1.2.14
   H2O + Decanoyl-ACP → H+ + ACP + Decanoate  (cytosol)

45. fatty-acyl-ACP hydrolase, EC 3.1.2.14
   H2O + Myristoyl-ACP → H+ + ACP + Myristic acid  (cytosol)

46. fatty-acyl-ACP hydrolase, EC 3.1.2.14
   H2O + Octadecanoyl-ACP → H+ + ACP + ocdca  (cytosol)

47. b-ketoacyl synthetase (Iso-C14:0), EC 2.3.1.179, 2.3.1.41
   12 H+ + 8 NADPH + 4 Malonyl-acyl-carrierprotein- + Iso-C6:0 ACP → 4 H2O + 4 CO2 + 8 NADP + 4 ACP + Iso-C14:0 ACP  (cytosol)
   Genes: NC_010628_1_2515293_2514070 or NC_010628_1_4586763_4587887 or NC_010628_1_5668070_5666844

48. b-ketoacyl synthetase (Iso-C15:0), EC 2.3.1.179, 2.3.1.41
   12 H+ + 8 NADPH + 4 Malonyl-acyl-carrierprotein- + Iso-C7:0 ACP → 4 H2O + 4 CO2 + 8 NADP + 4 ACP + iso-C15:0 ACP  (cytosol)
   Genes: NC_010628_1_2515293_2514070 or NC_010628_1_4586763_4587887 or NC_010628_1_5668070_5666844

49. b-ketoacyl synthetase (C15:0), EC 2.3.1.179, 2.3.1.41
   15 H+ + 10 NADPH + 5 Malonyl-acyl-carrierprotein- + Fatty Acid (n-C5:0 ACP) → 5 H2O + 5 CO2 + 10 NADP + 5 ACP + pentadecanoyl-ACP (n-C15:0ACP)  (cytosol)
   Genes: NC_010628_1_2515293_2514070 or NC_010628_1_4586763_4587887 or NC_010628_1_5668070_5666844

50. b-ketoacyl synthetase (Iso-C16:0), EC 2.3.1.179, 2.3.1.41
   15 H+ + 10 NADPH + 5 Malonyl-acyl-carrierprotein- + Iso-C6:0 ACP → 5 H2O + 5 CO2 + 10 NADP + 5 ACP + Iso-C16:0 ACP  (cytosol)
   Genes: NC_010628_1_2515293_2514070 or NC_010628_1_4586763_4587887 or NC_010628_1_5668070_5666844

51. b-ketoacyl synthetase (C17:0), EC 2.3.1.179, 2.3.1.41
   18 H+ + 12 NADPH + 6 Malonyl-acyl-carrierprotein- + Fatty Acid (n-C5:0 ACP) → 6 H2O + 6 CO2 + 12 NADP + 6 ACP + heptadecanoyl-ACP (n-C17:0ACP)  (cytosol)
   Genes: NC_010628_1_2515293_2514070 or NC_010628_1_4586763_4587887 or NC_010628_1_5668070_5666844

52. MALONYL-ACPDECARBOX-RXN, EC 2.3.1.179, 2.3.1.41
   H+ + Malonyl-acyl-carrierprotein- → CO2 + Acetyl-ACP  (cytosol)
   Genes: NC_010628_1_2515293_2514070 or NC_010628_1_4586763_4587887 or NC_010628_1_5668070_5666844

53. Acyl-[acyl-carrier-protein]:malonyl-[acyl-carrier-protein] C-acyltransferase (decarboxylating), EC 2.3.1.179, 2.3.1.41
   H+ + Malonyl-acyl-carrierprotein- + Acetyl-ACP → CO2 + Acetoacetyl-ACP + ACP  (cytosol)
   Genes: NC_010628_1_144426_145388 or NC_010628_1_2510879_2509419 or NC_010628_1_2513882_2512920 or NC_010628_1_2515293_2514070 or NC_010628_1_4586763_4587887 or NC_010628_1_5668070_5666844 or NC_010628_1_7824676_7826193

54. RXN-9548, EC 3.1.2.14
   H2O + Stearoyl-[acyl-carrier protein] → H+ + ACP + ocdca  (cytosol)

Genes: NC_010628_1_2510879_2509419, NC_010628_1_7824676_7826193, NC_010628_1_2895651_2896391, NC_010628_1_144426_145388, NC_010628_1_2513882_2512920, NC_010628_1_2515293_2514070, NC_010628_1_4586763_4587887, NC_010628_1_5668070_5666844, NC_010628_1_6814532_6813771, NC_010628_1_1769438_1766838, NC_010628_1_612403_610106